. (ModelSEED/MicrobiomeNotebooks): Glycerolipid metabolism
Organism: Ruminococcus gauvreauii DSM 19829
4 reactions and 20 genes.
The model file names no subsystems; reactions are grouped by the subsystem or pathway that their identifiers have in BiGG, VMH, KEGG or MetaCyc, so a group may be only a fragment of its pathway.

reaction | equation | compartment | EC | gene rule | PMID
glycerol:NAD+ 2-oxidoreductase | NAD + Glycerol <=> NADH + H+ + Glycerone | cytosol | 1.1.1.6 | DBGIOG_09360 | -
ATP:glycerol 3-phosphotransferase | ATP + Glycerol => ADP + H+ + Glycerol-3-phosphate | cytosol | 2.7.1.30 | DBGIOG_01220 or DBGIOG_09675 | -
Glycerol:NAD+ oxidoreductase | NAD + Glycerol <=> NADH + H+ + D-Glyceraldehyde | cytosol | 1.1.1.-, 1.1.1.1, 1.1.1.21 | DBGIOG_00465 or DBGIOG_07625 or DBGIOG_08760 or DBGIOG_10925 or DBGIOG_11015 or DBGIOG_11555 or DBGIOG_12745 or DBGIOG_12910 or DBGIOG_14955 | -
D-Glyceraldehyde:NAD+ oxidoreductase | H2O + NAD + D-Glyceraldehyde => NADH + 2 H+ + Glycerate | cytosol | 1.2.1.3 | DBGIOG_07515 or DBGIOG_08360 or DBGIOG_10980 or DBGIOG_12055 or DBGIOG_12070 or DBGIOG_14960 or DBGIOG_17970 or DBGIOG_17975 | -